iCTH775 (maranasgroup/iCTH669): Amino sugar and nucleotide sugar metabolism
Organism: an organism or community that the file does not name
7 reactions and 8 genes.
The model file names no subsystems; reactions are grouped by the subsystem or pathway that their identifiers have in BiGG, VMH, KEGG or MetaCyc, so a group may be only a fragment of its pathway.

1. UTP:N-acetyl-alpha-D-glucosamine-1-phosphate uridylyltransferase, EC 2.7.7.23
   N Acetyl D glucosamine1 phosphate c + UTP_c => PPi_c + UDP N acetylglucosamine c  (cytosol)
   Genes: CLO1313_RS01110_CDS_1 [CLO1313_RS01110]
   Rhea 13509, 13510, 13511, 13512; KEGG R00416; MetaNetX MNXR5200

2. UDP-glucuronate 5-epimerase, EC 5.1.3.12
   UDPglucuronate_c <=> UDP-L-iduronate  (cytosol)
   Genes: CLO1313_RS10115_CDS_1 [CLO1313_RS10115] or CLO1313_RS04570_CDS_1 [CLO1313_RS04570]
   KEGG R01387

3. CTP:N-glycoloylneuraminate cytidylyltransferase, EC 2.7.7.43
   NeuNGc + CTP_c => CMP-NeuNGc + H plus c + PPi_c  (cytosol)
   Genes: CLO1313_RS01160_CDS_1 [CLO1313_RS01160]
   KEGG R04215; MetaNetX MNXR15600

4. UDP-N-acetylmuramate:NAD+ oxidoreductase, EC 1.1.1.158
   H plus c + NADH_c + UDP N acetylglucosamine enolpyruvate c => NAD_c + UDP MurNAc c  (cytosol)
   Genes: CLO1313_RS10735_CDS_1 [CLO1313_RS10735]
   KEGG R03191; MetaNetX MNXR56251

5. UDP-N-acetyl-D-galactosamine dehydrogenase, EC 1.1.1.-
   H2O_c + 2 NAD_c + UDP N acetyl D galactosamine c <=> 3 H plus c + 2 NADH_c + UDP N acetyl D galactosaminuronic acid c  (cytosol)
   Genes: CLO1313_RS15260_CDS_1 [CLO1313_RS15260]
   KEGG R06894; MetaNetX MNXR60312

6. CDP 4 dehydro 6 deoxyglucose reductase (NADP), EC 1.17.1.1
   CDP 4 dehydro 6 deoxy D glucose c + H plus c + NADPH_c => CDP 4 dehydro 3 6 dideoxy D glucose c + H2O_c + NADP_c  (cytosol)
   Genes: CLO1313_RS00755_CDS_1 [CLO1313_RS00755]
   Rhea 19657, 19658, 19659, 19660; KEGG R03392; MetaNetX MNXR15327

7. D-glucosamine-6-phosphate aminohydrolase (ketol isomerizing), EC 3.5.99.6
   D Glucosamine phosphate c + H2O_c => D fructose 6 phosphate c + NH3_c  (cytosol)
   Genes: CLO1313_RS10970_CDS_1 [CLO1313_RS10970]
   Rhea 12172, 12173, 12174, 12175; KEGG R00765; MetaNetX MNXR37125

Genes: CLO1313_RS01110_CDS_1, CLO1313_RS10970_CDS_1, CLO1313_RS10115_CDS_1, CLO1313_RS04570_CDS_1, CLO1313_RS10735_CDS_1, CLO1313_RS00755_CDS_1, CLO1313_RS01160_CDS_1, CLO1313_RS15260_CDS_1